# Metabolic pathways - Streptococcus pneumoniae SPN034183 (serotype 3) (part 4 of 4)
KEGG pathway spnu01100
Organism: Streptococcus pneumoniae SPN034183 (serotype 3) (Prokaryotes > Bacteria > Bacilli > Streptococcus)
Projected from a reference pathway through KEGG orthologs, so not all of it need apply to this organism.

Further reactions:
  HCO3- <=> CO2. HCO3- + H+ <=> CO2 + H2O (R10092, EC 4.2.1.1). Catalysed by carbonic anhydrase: SPN034183_00710.
  Starch <=> Dextrin. Starch <=> Dextrin + Maltose (R02112, EC 3.2.1.1, 3.2.1.133). Catalysed by alpha-amylase: SPN034183_12130; cyclomaltodextrinase / maltogenic alpha-amylase / neopullulanase: SPN034183_09450.
  Cyclomaltodextrin <=> Maltodextrin. Cyclomaltodextrin + H2O <=> Maltodextrin (R03122, EC 3.2.1.54). Catalysed by cyclomaltodextrinase / maltogenic alpha-amylase / neopullulanase: SPN034183_09450.
  Maltodextrin <=> Maltose. Maltodextrin + H2O <=> Maltose (R11262, EC 3.2.1.1, 3.2.1.133). Catalysed by alpha-amylase: SPN034183_12130; cyclomaltodextrinase / maltogenic alpha-amylase / neopullulanase: SPN034183_09450.
  Maltose <=> D-Glucose. Amylose + n D-Glucose <=> n Maltose (R05196, EC 2.4.1.25). Catalysed by 4-alpha-glucanotransferase: malQ.
  S-Adenosyl-L-homocysteine <=> S-Inosyl-L-homocysteine. S-Adenosyl-L-homocysteine + H2O <=> S-Inosyl-L-homocysteine + Ammonia (R00193, EC 3.5.4.28). Catalysed by 5-methylthioadenosine/S-adenosylhomocysteine deaminase: SPN034183_11870.
  Tetrahydrobiopterin <=> 7,8-Dihydrobiopterin. Tetrahydrobiopterin + NADP+ <=> 7,8-Dihydrobiopterin + NADPH + H+ (R11765, EC 1.5.1.3). Catalysed by dihydrofolate reductase: dyr.
  N-Acetylneuraminate <=> N-Acetyl-D-mannosamine. N-Acetylneuraminate <=> N-Acetyl-D-mannosamine + Pyruvate (R01811, EC 4.1.3.3). Catalysed by N-acetylneuraminate lyase: nanH (SPN034183_14700).
  Galactosylceramide <=> GM4. Galactosylceramide + N-Acetylneuraminate <=> GM4 + H2O (R04018, EC 3.2.1.18). Catalysed by sialidase-1: nanB (SPN034183_14800), nanA (SPN034183_14850).
  Galactosylceramide <=> Sulfatide. Sulfatide + H2O <=> Galactosylceramide + Sulfate (R04856, EC 3.1.6.1). Catalysed by arylsulfatase: SPN034183_15850.
  Propanoate <=> Propanoyl phosphate. ATP + Propanoate <=> ADP + Propanoyl phosphate (R01353, EC 2.7.2.1). Catalysed by acetate kinase: ackA.
  D-Galactosamine 6-phosphate <=> D-Tagatose 6-phosphate. D-Galactosamine 6-phosphate + H2O <=> D-Tagatose 6-phosphate + Ammonia (R08365, EC 3.5.99.-). Catalysed by D-galactosamine 6-phosphate deaminase/isomerase: agaS (SPN034183_01080).
  D-Tagatose 6-phosphate <=> D-Tagatose 1,6-bisphosphate. D-Tagatose 6-phosphate + ATP <=> D-Tagatose 1,6-bisphosphate + ADP (R03236, EC 2.7.1.11, 2.7.1.144). Catalysed by 6-phosphofructokinase 1: pfk; tagatose 6-phosphate kinase: lacC2 (SPN034183_10680).
  D-Tagatose 1,6-bisphosphate <=> D-Glyceraldehyde 3-phosphate. D-Tagatose 1,6-bisphosphate <=> Glycerone phosphate + D-Glyceraldehyde 3-phosphate (R01069, EC 4.1.2.40). Catalysed by tagatose 1,6-diphosphate aldolase: lacD2 (SPN034183_10670).
  D-Tagatose 6-phosphate <=> D-Tagatose 1,6-bisphosphate. CTP + D-Tagatose 6-phosphate <=> CDP + D-Tagatose 1,6-bisphosphate (R03237, EC 2.7.1.11). Catalysed by 6-phosphofructokinase 1: pfk.
  D-Tagatose 6-phosphate <=> D-Tagatose 1,6-bisphosphate. UTP + D-Tagatose 6-phosphate <=> UDP + D-Tagatose 1,6-bisphosphate (R03238, EC 2.7.1.11). Catalysed by 6-phosphofructokinase 1: pfk.
  D-Tagatose 6-phosphate <=> D-Tagatose 1,6-bisphosphate. ITP + D-Tagatose 6-phosphate <=> IDP + D-Tagatose 1,6-bisphosphate (R03239, EC 2.7.1.11). Catalysed by 6-phosphofructokinase 1: pfk.
  myo-Inositol 4-phosphate <=> myo-Inositol. myo-Inositol 4-phosphate + H2O <=> myo-Inositol + Orthophosphate (R01186, EC 3.1.3.25). Catalysed by myo-inositol-1(or 4)-monophosphatase: SPN034183_12330.
  Glycerone <=> Glycerone phosphate. Phosphoenolpyruvate + Glycerone <=> Pyruvate + Glycerone phosphate (R01012, EC 2.7.1.121). Catalysed by phosphoenolpyruvate---glycerone phosphotransferase subunit DhaM: SPN034183_10550.
  Glycerone <=> Glycerol. Glycerol + NAD+ <=> Glycerone + NADH + H+ (R01034, EC 1.1.1.6). Catalysed by glycerol dehydrogenase: gldA (SPN034183_02810).
  Agmatine <=> N-Carbamoylputrescine. Agmatine + H2O <=> N-Carbamoylputrescine + Ammonia (R01416, EC 3.5.3.12). Catalysed by agmatine deiminase: SPN034183_08260.
  N-Carbamoylputrescine <=> Putrescine. N-Carbamoylputrescine + H2O <=> Putrescine + CO2 + Ammonia (R01152, EC 3.5.1.53). Catalysed by N-carbamoylputrescine amidase: SPN034183_08270.
  Agmatine <=> N1-[(S)-3-amino-3-carboxypropyl]agmatine. N1-[(S)-3-amino-3-carboxypropyl]agmatine + NADP+ + H2O <=> Agmatine + L-Aspartate 4-semialdehyde + NADPH + H+ (R13291, EC 1.5.1.55). Catalysed by carboxyaminopropylagmatine dehydrogenase: SPN034183_08240.
  N1-[(S)-3-amino-3-carboxypropyl]agmatine <=> N1-(3-Aminopropyl)agmatine. N1-[(S)-3-amino-3-carboxypropyl]agmatine <=> N1-(3-Aminopropyl)agmatine + CO2 (R13284, EC 4.1.1.127). Catalysed by carboxyaminopropylagmatine decarboxylase: SPN034183_08250.
  3,4-Dihydroxymandelaldehyde <=> 3,4-Dihydroxyphenylethyleneglycol. 3,4-Dihydroxyphenylethyleneglycol + NAD+ <=> 3,4-Dihydroxymandelaldehyde + NADH + H+ (R04880, EC 1.1.1.1). Catalysed by acetaldehyde dehydrogenase / alcohol dehydrogenase: adhE; alcohol dehydrogenase, propanol-preferring: adhP.
  3'-Phosphoadenylyl sulfate <=> Adenylyl sulfate. 3'-Phosphoadenylyl sulfate + H2O <=> Adenylyl sulfate + Orthophosphate (R00508, EC 3.1.3.7). Catalysed by bifunctional oligoribonuclease and PAP phosphatase NrnA: SPN034183_11620.
  Lactose <=> alpha-D-Glucose + D-Galactose. Lactose + H2O <=> alpha-D-Glucose + D-Galactose (R01678, EC 3.2.1.23). Catalysed by beta-galactosidase: SPN034183_05940.
  Lactose <=> Lactose 6'-phosphate. Protein N(pi)-phospho-L-histidine + Lactose <=> Protein histidine + Lactose 6'-phosphate (R04393, EC 2.7.1.207). Catalysed by lactose PTS system EIIA component: lacF (SPN034183_10650); lactose PTS system EIICB component: lacE2 (SPN034183_10640).
  Lactose 6'-phosphate <=> D-Galactose 6-phosphate. Lactose 6'-phosphate + H2O <=> beta-D-Glucose + D-Galactose 6-phosphate (R03256, EC 3.2.1.85). Catalysed by 6-phospho-beta-galactosidase: lacG2 (SPN034183_10630).
  D-Galactose 6-phosphate <=> D-Tagatose 6-phosphate (R03240, EC 5.3.1.26). Catalysed by galactose-6-phosphate isomerase: lacB1 (SPN034183_10690), lacA (SPN034183_10700).
  Raffinose <=> Sucrose. Raffinose + H2O <=> D-Galactose + Sucrose (R01103, EC 3.2.1.22). Catalysed by alpha-galactosidase: aga (SPN034183_16720), SPN034183_19090.
  Raffinose <=> Melibiose. Raffinose + H2O <=> Melibiose + D-Fructose (R02410, EC 3.2.1.26). Catalysed by beta-fructofuranosidase: scrB, SPN034183_15700.
  Melibiose <=> D-Glucose. Melibiose + H2O <=> D-Galactose + D-Glucose (R01101, EC 3.2.1.22). Catalysed by alpha-galactosidase: aga, SPN034183_19090.
  Stachyose <=> D-Gal alpha 1->6D-Gal alpha 1->6D-Glucose. Stachyose + H2O <=> D-Gal alpha 1->6D-Gal alpha 1->6D-Glucose + D-Fructose (R03635, EC 3.2.1.26). Catalysed by beta-fructofuranosidase: scrB, SPN034183_15700.
  D-Gal alpha 1->6D-Gal alpha 1->6D-Glucose <=> D-Galactose. D-Gal alpha 1->6D-Gal alpha 1->6D-Glucose + H2O <=> D-Galactose + Melibiose (R05549, EC 3.2.1.22). Catalysed by alpha-galactosidase: aga, SPN034183_19090.
  Raffinose <=> Stachyose. Stachyose + H2O <=> Raffinose + D-Galactose (R03634, EC 3.2.1.22). Catalysed by alpha-galactosidase: aga, SPN034183_19090.
  sn-Glycerol 3-phosphate <=> Glycerone phosphate. sn-Glycerol 3-phosphate + NAD+ <=> Glycerone phosphate + NADH + H+ (R00842, EC 1.1.1.94). Catalysed by glycerol-3-phosphate dehydrogenase (NAD(P)+): gpsA (SPN034183_18490).
  sn-Glycerol 3-phosphate <=> Glycerone phosphate. sn-Glycerol 3-phosphate + NADP+ <=> Glycerone phosphate + NADPH + H+ (R00844, EC 1.1.1.94). Catalysed by glycerol-3-phosphate dehydrogenase (NAD(P)+): gpsA.
  sn-Glycerol 3-phosphate <=> Glycerone phosphate. sn-Glycerol 3-phosphate + Oxygen <=> Glycerone phosphate + Hydrogen peroxide (R00846, EC 1.1.3.21). Catalysed by alpha-glycerophosphate oxidase: glpO (SPN034183_19310).
  sn-Glycerol 3-phosphate <=> Glycerol. ATP + Glycerol <=> ADP + sn-Glycerol 3-phosphate (R00847, EC 2.7.1.30). Catalysed by glycerol kinase: glpK (SPN034183_19320).
  sn-Glycerol 3-phosphate <=> 1-Acyl-sn-glycerol 3-phosphate. Acyl phosphate + sn-Glycerol 3-phosphate <=> 1-Acyl-sn-glycerol 3-phosphate + Orthophosphate (R12241, EC 2.3.1.275). Catalysed by acyl phosphate:glycerol-3-phosphate acyltransferase: SPN034183_07640.
  1,2-Diacyl-sn-glycerol <=> 1,2-Diacyl-3-alpha-D-glucosyl-sn-glycerol. UDP-glucose + 1,2-Diacyl-sn-glycerol <=> UDP + 1,2-Diacyl-3-alpha-D-glucosyl-sn-glycerol (R10850, EC 2.4.1.337). Catalysed by 1,2-diacylglycerol 3-alpha-glucosyltransferase: SPN034183_09870.
  N-Acetyl-D-glucosamine 6-phosphate <=> D-Glucosamine 6-phosphate. N-Acetyl-D-glucosamine 6-phosphate + H2O <=> D-Glucosamine 6-phosphate + Acetate (R02059, EC 3.5.1.25). Catalysed by N-acetylglucosamine-6-phosphate deacetylase: SPN034183_18160.
  N-Acetyl-D-glucosamine 6-phosphate <=> N-Acetyl-D-mannosamine 6-phosphate (R02087, EC 5.1.3.9). Catalysed by N-acylglucosamine-6-phosphate 2-epimerase: SPN034183_14780.
  Lactosylceramide <=> Globotriaosylceramide. H2O + Globotriaosylceramide <=> D-Galactose + Lactosylceramide (R05961, EC 3.2.1.22). Catalysed by alpha-galactosidase: aga, SPN034183_19090.
  Globotriaosylceramide <=> Globoside. H2O + Globoside <=> N-Acetyl-D-galactosamine + Globotriaosylceramide (R05963, EC 3.2.1.52). Catalysed by hexosaminidase: strH, gcnA.
  GM3 <=> GM2. GM2 + H2O <=> GM3 + N-Acetyl-D-galactosamine (R06004, EC 3.2.1.52). Catalysed by hexosaminidase: strH, gcnA.
  CDP-diacylglycerol <=> Phosphatidylglycerophosphate. CDP-diacylglycerol + sn-Glycerol 3-phosphate <=> CMP + Phosphatidylglycerophosphate (R01801, EC 2.7.8.5). Catalysed by CDP-diacylglycerol---glycerol-3-phosphate 3-phosphatidyltransferase: pgsA (SPN034183_19660).
  Phosphatidylglycerophosphate <=> Phosphatidylglycerol. Phosphatidylglycerophosphate + H2O <=> Phosphatidylglycerol + Orthophosphate (R02029, EC 3.1.3.27). Catalysed by phosphatidylglycerophosphatase: SPN034183_15380.
  Cardiolipin <=> Phosphatidylglycerol. 2 Phosphatidylglycerol <=> Cardiolipin + Glycerol (R07390, EC 2.7.8.-). Catalysed by cardiolipin synthase A/B: SPN034183_02300.
  D-Glucose 6-phosphate <=> D-Glucose. ATP + D-Glucose <=> ADP + D-Glucose 6-phosphate (R00299, EC 2.7.1.2). Catalysed by glucokinase: glkA.
  D-Glucose 6-phosphate <=> D-Fructose 6-phosphate (R00771, EC 5.3.1.9). Catalysed by glucose-6-phosphate isomerase: pgi.
  Lactosylceramide <=> Glucosylceramide. Lactosylceramide + H2O <=> Glucosylceramide + D-Galactose (R03355, EC 3.2.1.23). Catalysed by beta-galactosidase: SPN034183_05940.
  Lactosylceramide sulfate <=> Gangliotriaosylceramide-II3 sulfate. Gangliotriaosylceramide-II3 sulfate + H2O <=> Lactosylceramide sulfate + N-Acetyl-D-galactosamine (R12963, EC 3.2.1.52). Catalysed by hexosaminidase: strH, gcnA.
  Cys-Gly <=> Glycine + L-Cysteine. Cys-Gly + H2O <=> L-Cysteine + Glycine (R00899, EC 3.4.11.2). Catalysed by aminopeptidase N: pepN (SPN034183_07240).
  R-S-Cysteinylglycine <=> S-Substituted L-cysteine. R-S-Cysteinylglycine + H2O <=> S-Substituted L-cysteine + Glycine (R04951, EC 3.4.11.2). Catalysed by aminopeptidase N: pepN.
  Glutathione disulfide <=> Glutathione. 2 Glutathione + NADP+ <=> Glutathione disulfide + NADPH + H+ (R00115, EC 1.8.1.7). Catalysed by glutathione reductase (NADPH): gor (SPN034183_07100).
  Glutathione disulfide <=> Glutathione. Hydrogen peroxide + 2 Glutathione <=> Glutathione disulfide + 2 H2O (R00274, EC 1.11.1.9). Catalysed by glutathione peroxidase: SPN034183_03310.
  L-Fucose <=> L-Fuculose (R03163, EC 5.3.1.25, 5.3.1.3). Catalysed by L-fucose/D-arabinose isomerase: fucI (SPN034183_19060).
  L-Fuculose 1-phosphate <=> Glycerone phosphate. L-Fuculose 1-phosphate <=> Glycerone phosphate + (S)-Lactaldehyde (R02262, EC 4.1.2.17). Catalysed by L-fuculose-phosphate aldolase: SPN034183_19070.
  4-Hydroxy-2-oxoglutarate <=> Glyoxylate. 4-Hydroxy-2-oxoglutarate <=> Pyruvate + Glyoxylate (R00470, EC 4.1.3.42). Catalysed by 2-dehydro-3-deoxyphosphogluconate aldolase / (4S)-4-hydroxy-2-oxoglutarate aldolase: kgdA.
  L-Asparagine <=> L-Aspartate. ATP + L-Aspartate + Ammonia <=> AMP + Diphosphate + L-Asparagine (R00483, EC 6.3.1.1). Catalysed by aspartate--ammonia ligase: asnA (SPN034183_17340).
  L-Asparagine <=> L-Aspartate. L-Asparagine + H2O <=> L-Aspartate + Ammonia (R00485, EC 3.5.1.1). Catalysed by L-asparaginase: asnB (SPN034183_17610).
  ITP <=> IMP. ITP + H2O <=> IMP + Diphosphate (R00720, EC 3.6.1.66). Catalysed by XTP/dITP diphosphohydrolase: SPN034183_16540.
  ITP <=> IDP. ATP + IDP <=> ADP + ITP (R00722, EC 2.7.4.6). Catalysed by nucleoside-diphosphate kinase: ndk.
  Ethanol <=> Acetaldehyde. Ethanol + NAD+ <=> Acetaldehyde + NADH + H+ (R00754, EC 1.1.1.1). Catalysed by acetaldehyde dehydrogenase / alcohol dehydrogenase: adhE; alcohol dehydrogenase, propanol-preferring: adhP.
  ADP-ribose <=> D-Ribose 5-phosphate. ADP-ribose + H2O <=> AMP + D-Ribose 5-phosphate (R01054, EC 3.6.1.13, 3.6.1.-). Catalysed by ADP-ribose diphosphatase: SPN034183_08900.
  Butanal <=> Butanoyl-CoA. Butanal + CoA + NAD+ <=> Butanoyl-CoA + NADH + H+ (R01172, EC 1.2.1.10). Catalysed by acetaldehyde dehydrogenase / alcohol dehydrogenase: adhE.
  L-Asparagine <=> 2-Oxosuccinamate. L-Asparagine + 2-Oxo acid <=> 2-Oxosuccinamate + L-Amino acid (R01346, EC 2.6.1.14). Catalysed by asparagine---oxo-acid transaminase: aspC (SPN034183_13540).
  Deoxycytidine <=> dCMP. dCMP + H2O <=> Deoxycytidine + Orthophosphate (R01664, EC 3.1.3.-). Catalysed by pyrimidine 5'-nucleotidase: SPN034183_10540.
  (R)-S-Lactoylglutathione <=> (R)-Lactate. (R)-S-Lactoylglutathione + H2O <=> Glutathione + (R)-Lactate (R01736, EC 3.1.2.6). Catalysed by hydroxyacylglutathione hydrolase: SPN034183_14420.
  O-Acetyl-L-homoserine <=> L-Homoserine. Acetyl-CoA + L-Homoserine <=> CoA + O-Acetyl-L-homoserine (R01776, EC 2.3.1.31). Catalysed by homoserine O-succinyltransferase/O-acetyltransferase: metA.
  O-Acetyl-L-homoserine <=> L-Homocysteine. O-Acetyl-L-homoserine + Thiosulfate + Thioredoxin + H+ <=> L-Homocysteine + Sulfite + Thioredoxin disulfide + Acetate (R02026). Catalysed by cystathionine gamma-synthase: SPN034183_13360.
  (S)-Lactaldehyde <=> Methylglyoxal. (S)-Lactaldehyde + NAD+ <=> Methylglyoxal + NADH + H+ (R10715, EC 1.1.1.6). Catalysed by glycerol dehydrogenase: gldA.
  Nicotinamide-beta-riboside <=> Nicotinamide. Nicotinamide-beta-riboside + Orthophosphate <=> Nicotinamide + alpha-D-Ribose 1-phosphate (R02294, EC 2.4.2.1). Catalysed by purine-nucleoside phosphorylase: punA; purine-nucleoside phosphorylase: deoD.
  Nicotinamide D-ribonucleotide <=> NAD+. ATP + Nicotinamide D-ribonucleotide <=> Diphosphate + NAD+ (R00137, EC 2.7.7.18). Catalysed by nicotinate-nucleotide adenylyltransferase: SPN034183_15350.
  L-Rhamnulose <=> L-Rhamnulose 1-phosphate. ATP + L-Rhamnulose <=> ADP + L-Rhamnulose 1-phosphate (R03014, EC 2.7.1.5). Catalysed by rhamnulokinase: fucK.
  Deoxycytidine <=> Deoxyuridine. Deoxycytidine + H2O <=> Deoxyuridine + Ammonia (R02485, EC 3.5.4.5). Catalysed by cytidine deaminase: cdd.
  Deoxyuridine <=> dUMP. ATP + Deoxyuridine <=> ADP + dUMP (R02099, EC 2.7.1.21). Catalysed by thymidine kinase: tdk.
  Deoxyuridine <=> dUMP. dUMP + H2O <=> Deoxyuridine + Orthophosphate (R02102, EC 3.1.3.-). Catalysed by pyrimidine 5'-nucleotidase: SPN034183_10540.
  Deoxyuridine <=> Uracil. Deoxyuridine + Orthophosphate <=> Uracil + 2-Deoxy-D-ribose 1-phosphate (R02484, EC 2.4.2.2, 2.4.2.1). Catalysed by pyrimidine-nucleoside phosphorylase: deoA; purine-nucleoside phosphorylase: punA; purine-nucleoside phosphorylase: deoD.
  (R)-S-Lactoylglutathione <=> Methylglyoxal. (R)-S-Lactoylglutathione <=> Glutathione + Methylglyoxal (R02530, EC 4.4.1.5). Catalysed by lactoylglutathione lyase: gloA (SPN034183_08620).
  beta-D-Fructose 6-phosphate <=> alpha-D-Glucose 6-phosphate. alpha-D-Glucose 6-phosphate <=> beta-D-Fructose 6-phosphate (R02740, EC 5.3.1.9). Catalysed by glucose-6-phosphate isomerase: pgi.
  2-Deoxy-D-ribose 1-phosphate <=> 2-Deoxy-D-ribose 5-phosphate (R02749, EC 5.4.2.7). Catalysed by phosphopentomutase: deoB.
  2-Deoxy-D-ribose 5-phosphate <=> D-Glyceraldehyde 3-phosphate. 2-Deoxy-D-ribose 5-phosphate <=> D-Glyceraldehyde 3-phosphate + Acetaldehyde (R01066, EC 4.1.2.4). Catalysed by deoxyribose-phosphate aldolase: deoC (SPN034183_07550).
  3-Oxoacyl-[acyl-carrier protein] <=> (3R)-3-Hydroxyacyl-[acyl-carrier protein]. (3R)-3-Hydroxyacyl-[acyl-carrier protein] + NADP+ <=> 3-Oxoacyl-[acyl-carrier protein] + NADPH + H+ (R02767, EC 1.1.1.100). Catalysed by 3-oxoacyl-[acyl-carrier protein] reductase: fabG, SPN034183_07190.
  (3R)-3-Hydroxyacyl-[acyl-carrier protein] <=> trans-2,3-Dehydroacyl-[acyl-carrier protein]. (3R)-3-Hydroxyacyl-[acyl-carrier protein] <=> trans-2,3-Dehydroacyl-[acyl-carrier protein] + H2O (R10208, EC 4.2.1.59). Catalysed by 3-hydroxyacyl-[acyl-carrier-protein] dehydratase: fabZ.
  UDP-N-acetylmuramoyl-L-alanine <=> UDP-N-acetylmuramoyl-L-alanyl-D-glutamate. ATP + UDP-N-acetylmuramoyl-L-alanine + D-Glutamate <=> ADP + Orthophosphate + UDP-N-acetylmuramoyl-L-alanyl-D-glutamate (R02783, EC 6.3.2.9). Catalysed by UDP-N-acetylmuramoylalanine--D-glutamate ligase: murD (SPN034183_06320).
  UDP-N-acetylmuramoyl-L-alanyl-D-glutamate <=> UDP-N-acetylmuramoyl-L-alanyl-gamma-D-glutamyl-L-lysine. ATP + UDP-N-acetylmuramoyl-L-alanyl-D-glutamate + L-Lysine <=> ADP + Orthophosphate + UDP-N-acetylmuramoyl-L-alanyl-gamma-D-glutamyl-L-lysine (R02786, EC 6.3.2.7). Catalysed by UDP-N-acetylmuramoyl-L-alanyl-D-glutamate-L-lysine ligase: murE (SPN034183_13400).
  UDP-N-acetylmuramoyl-L-alanyl-gamma-D-glutamyl-L-lysine <=> UDPMurNAc(oyl-L-Ala-D-gamma-Glu-L-Lys-D-Ala-D-Ala). ATP + UDP-N-acetylmuramoyl-L-alanyl-gamma-D-glutamyl-L-lysine + D-Alanyl-D-alanine <=> ADP + Orthophosphate + UDPMurNAc(oyl-L-Ala-D-gamma-Glu-L-Lys-D-Ala-D-Ala) (R04573, EC 6.3.2.10). Catalysed by UDP-N-acetylmuramoyl-tripeptide--D-alanyl-D-alanine ligase: murF.
  UDPMurNAc(oyl-L-Ala-D-gamma-Glu-L-Lys-D-Ala-D-Ala) <=> MurAc(oyl-L-Ala-D-gamma-Glu-L-Lys-D-Ala-D-Ala)-diphospho-undecaprenol. UDPMurNAc(oyl-L-Ala-D-gamma-Glu-L-Lys-D-Ala-D-Ala) + di-trans,poly-cis-Undecaprenyl phosphate <=> UMP + MurAc(oyl-L-Ala-D-gamma-Glu-L-Lys-D-Ala-D-Ala)-diphospho-undecaprenol (R05629, EC 2.7.8.13). Catalysed by phospho-N-acetylmuramoyl-pentapeptide-transferase: mraY.
  MurAc(oyl-L-Ala-D-gamma-Glu-L-Lys-D-Ala-D-Ala)-diphospho-undecaprenol <=> Undecaprenyl-diphospho-N-acetylmuramoyl-(N-acetylglucosamine)-L-alanyl-gamma-D-glutamyl-L-lysyl-D-alanyl-D-alanine. MurAc(oyl-L-Ala-D-gamma-Glu-L-Lys-D-Ala-D-Ala)-diphospho-undecaprenol + UDP-N-acetyl-alpha-D-glucosamine <=> Undecaprenyl-diphospho-N-acetylmuramoyl-(N-acetylglucosamine)-L-alanyl-gamma-D-glutamyl-L-lysyl-D-alanyl-D-alanine + UDP (R05662, EC 2.4.1.227). Catalysed by UDP-N-acetylglucosamine--N-acetylmuramyl-(pentapeptide) pyrophosphoryl-undecaprenol N-acetylglucosamine transferase: murG.
  Undecaprenyl-diphospho-N-acetylmuramoyl-(N-acetylglucosamine)-L-alanyl-gamma-D-glutamyl-L-lysyl-D-alanyl-D-alanine <=> Undecaprenyl-diphospho-N-acetylmuramoyl-(N-acetylglucosamine)-L-alanyl-D-isoglutaminyl-L-lysyl-D-alanyl-D-alanine. ATP + Undecaprenyl-diphospho-N-acetylmuramoyl-(N-acetylglucosamine)-L-alanyl-gamma-D-glutamyl-L-lysyl-D-alanyl-D-alanine + Ammonia <=> ADP + Orthophosphate + Undecaprenyl-diphospho-N-acetylmuramoyl-(N-acetylglucosamine)-L-alanyl-D-isoglutaminyl-L-lysyl-D-alanyl-D-alanine (R05030, EC 6.3.5.13). Catalysed by lipid II isoglutaminyl synthase (glutamine-hydrolysing): SPN034183_13940; lipid II isoglutaminyl synthase (glutamine-hydrolysing): SPN034183_13930.
  Undecaprenyl-diphospho-N-acetylmuramoyl-(N-acetylglucosamine)-L-alanyl-gamma-D-glutamyl-L-lysyl-D-alanyl-D-alanine <=> Undecaprenyl-diphospho-N-acetylmuramoyl-(N-acetylglucosamine)-L-alanyl-gamma-D-glutamyl-L-lysyl-(L-alanyl)-D-alanyl-D-alanine. L-Alanyl-tRNA + Undecaprenyl-diphospho-N-acetylmuramoyl-(N-acetylglucosamine)-L-alanyl-gamma-D-glutamyl-L-lysyl-D-alanyl-D-alanine <=> tRNA(Ala) + Undecaprenyl-diphospho-N-acetylmuramoyl-(N-acetylglucosamine)-L-alanyl-gamma-D-glutamyl-L-lysyl-(L-alanyl)-D-alanyl-D-alanine (R08779, EC 2.3.2.10). Catalysed by serine/alanine adding enzyme: murM (SPN034183_05640).
  Undecaprenyl-diphospho-N-acetylmuramoyl-(N-acetylglucosamine)-L-alanyl-gamma-D-glutamyl-L-lysyl-(L-alanyl)-D-alanyl-D-alanine <=> Undecaprenyl-diphospho-N-acetylmuramoyl-(N-acetylglucosamine)-L-alanyl-gamma-D-glutamyl-L-lysyl-(L-alanyl-L-alanyl)-D-alanyl-D-alanine. L-Alanyl-tRNA + Undecaprenyl-diphospho-N-acetylmuramoyl-(N-acetylglucosamine)-L-alanyl-gamma-D-glutamyl-L-lysyl-(L-alanyl)-D-alanyl-D-alanine <=> tRNA(Ala) + Undecaprenyl-diphospho-N-acetylmuramoyl-(N-acetylglucosamine)-L-alanyl-gamma-D-glutamyl-L-lysyl-(L-alanyl-L-alanyl)-D-alanyl-D-alanine (R08780, EC 2.3.2.-). Catalysed by alanine adding enzyme: murN (SPN034183_05650).
  XTP <=> Xanthosine 5'-phosphate. XTP + H2O <=> Xanthosine 5'-phosphate + Diphosphate (R02720, EC 3.6.1.66). Catalysed by XTP/dITP diphosphohydrolase: SPN034183_16540.
  Pantetheine <=> Pantetheine 4'-phosphate. ATP + Pantetheine <=> ADP + Pantetheine 4'-phosphate (R02971, EC 2.7.1.33). Catalysed by type I pantothenate kinase: coaA.
  3-Mercaptolactate <=> Mercaptopyruvate. 3-Mercaptolactate + NAD+ <=> Mercaptopyruvate + NADH + H+ (R03104, EC 1.1.1.27). Catalysed by L-lactate dehydrogenase: ldh.
  UDP-N-acetylmuramoyl-L-alanine <=> UDP-N-acetylmuramate. ATP + UDP-N-acetylmuramate + L-Alanine <=> ADP + Orthophosphate + UDP-N-acetylmuramoyl-L-alanine (R03193, EC 6.3.2.8). Catalysed by UDP-N-acetylmuramate--alanine ligase: murC (SPN034183_13320).
  O-Acetyl-L-homoserine <=> L-Cystathionine. O-Acetyl-L-homoserine + L-Cysteine <=> L-Cystathionine + Acetate (R03217, EC 2.5.1.48). Catalysed by cystathionine gamma-synthase: SPN034183_13360.
  Carbamate <=> Carbamoyl phosphate. ATP + Carbamate <=> ADP + Carbamoyl phosphate (R01395, EC 2.7.2.2, 6.3.5.5). Catalysed by carbamate kinase: arcC; carbamoyl-phosphate synthase large subunit: carB; carbamoyl-phosphate synthase small subunit: carA.
  D-Allulose 6-phosphate <=> D-Fructose 6-phosphate (R09031, EC 5.1.3.-). Catalysed by D-allulose-6-phosphate 3-epimerase: SPN034183_14170.
  L-Selenocysteine <=> L-Alanine + Hydrogen selenide. L-Selenocysteine + Reduced acceptor <=> Hydrogen selenide + L-Alanine + Acceptor (R03599, EC 4.4.1.16). Catalysed by cysteine desulfurase / selenocysteine lyase: csdB (SPN034183_07790).
  Glutaminyl-tRNA <=> L-Glutamyl-tRNA(Gln). Glutaminyl-tRNA + L-Glutamate + Orthophosphate + ADP <=> L-Glutamyl-tRNA(Gln) + L-Glutamine + ATP + H2O (R03905, EC 6.3.5.7). Catalysed by aspartyl-tRNA(Asn)/glutamyl-tRNA(Gln) amidotransferase subunit A: gatA (SPN034183_04270); aspartyl-tRNA(Asn)/glutamyl-tRNA(Gln) amidotransferase subunit B: gatB (SPN034183_04260); aspartyl-tRNA(Asn)/glutamyl-tRNA(Gln) amidotransferase subunit C: gatC (SPN034183_04280).
  L-Glutamyl-tRNA(Gln) <=> L-Glutamate. ATP + L-Glutamate + tRNA(Gln) <=> AMP + Diphosphate + L-Glutamyl-tRNA(Gln) (R03651, EC 6.1.1.24). Catalysed by nondiscriminating glutamyl-tRNA synthetase: gltX.
  Globoside <=> alpha-D-Galactosyl-(1->4)-beta-D-galactosyl-(1->4)-beta-D-glucosyl-(1<->1)-ceramide. alpha-D-Galactosyl-(1->4)-beta-D-galactosyl-(1->4)-beta-D-glucosyl-(1<->1)-ceramide + N-Acetyl-D-galactosamine <=> Globoside + H2O (R04184, EC 3.2.1.52). Catalysed by hexosaminidase: strH, gcnA.
  alpha-D-Galactosyl-(1->4)-beta-D-galactosyl-(1->4)-beta-D-glucosyl-(1<->1)-ceramide <=> Lactosylceramide. alpha-D-Galactosyl-(1->4)-beta-D-galactosyl-(1->4)-beta-D-glucosyl-(1<->1)-ceramide + H2O <=> D-Galactose + Lactosylceramide (R03618, EC 3.2.1.22). Catalysed by alpha-galactosidase: aga, SPN034183_19090.
  N-Acetyl-D-galactosaminyl-(N-acetylneuraminyl)-D-galactosyl-D-glucosylceramide <=> GM3. N-Acetyl-D-galactosaminyl-(N-acetylneuraminyl)-D-galactosyl-D-glucosylceramide + H2O <=> GM3 + N-Acetyl-D-galactosamine (R04586, EC 3.2.1.52). Catalysed by hexosaminidase: strH, gcnA.
  GM3 <=> Lactosylceramide. Lactosylceramide + N-Acetylneuraminate <=> GM3 + H2O (R03491, EC 3.2.1.18). Catalysed by sialidase-1: nanB, nanA.
  L-Selenocysteine <=> L-Selenocystathionine. O-Phosphorylhomoserine + L-Selenocysteine <=> L-Selenocystathionine + Orthophosphate (R04944, EC 2.5.1.48). Catalysed by cystathionine gamma-synthase: SPN034183_13360.
  L-Selenocystathionine <=> Selenohomocysteine. L-Selenocystathionine + H2O <=> Selenohomocysteine + Ammonia + Pyruvate (R04941, EC 4.4.1.13). Catalysed by cysteine-S-conjugate beta-lyase: SPN034183_13350.
  Selenohomocysteine <=> L-Selenomethionine. Selenohomocysteine + 5-Methyltetrahydropteroyltri-L-glutamate <=> L-Selenomethionine + Tetrahydropteroyltri-L-glutamate (R09365, EC 2.1.1.14). Catalysed by 5-methyltetrahydropteroyltriglutamate--homocysteine methyltransferase: metE.
  L-Selenomethionine <=> Selenomethionyl-tRNA(Met). ATP + L-Selenomethionine + tRNA(Met) <=> AMP + Diphosphate + Selenomethionyl-tRNA(Met) (R04773, EC 6.1.1.10). Catalysed by methionyl-tRNA synthetase: metG (SPN034183_07140).
  L-Selenocysteine <=> L-Selenocystathionine. O-Succinyl-L-homoserine + L-Selenocysteine <=> L-Selenocystathionine + Succinate (R04946, EC 2.5.1.48). Catalysed by cystathionine gamma-synthase: SPN034183_13360.
  GA2 <=> Lactosylceramide. GA2 + H2O <=> Lactosylceramide + N-Acetyl-D-galactosamine (R03492, EC 3.2.1.52). Catalysed by hexosaminidase: strH, gcnA.
  trans-3-Chloroallyl aldehyde <=> trans-3-Chloro-2-propene-1-ol. trans-3-Chloro-2-propene-1-ol + NAD+ <=> trans-3-Chloroallyl aldehyde + NADH + H+ (R05233, EC 1.1.1.1). Catalysed by acetaldehyde dehydrogenase / alcohol dehydrogenase: adhE; alcohol dehydrogenase, propanol-preferring: adhP.
  cis-3-Chloroallyl aldehyde <=> cis-3-Chloro-2-propene-1-ol. cis-3-Chloro-2-propene-1-ol + NAD+ <=> cis-3-Chloroallyl aldehyde + NADH + H+ (R05234, EC 1.1.1.1). Catalysed by acetaldehyde dehydrogenase / alcohol dehydrogenase: adhE; alcohol dehydrogenase, propanol-preferring: adhP.
  4-Chlorocatechol <=> 5-Chloro-2-hydroxymuconic semialdehyde. 4-Chlorocatechol + Oxygen <=> 5-Chloro-2-hydroxymuconic semialdehyde (R05406, EC 1.13.11.2). Catalysed by catechol 2,3-dioxygenase: SPN034183_01100.
  N-Acetyl-D-galactosamine <=> N-Acetyl-D-galactosamine 6-phosphate. N-Acetyl-D-galactosamine + Protein N(pi)-phospho-L-histidine <=> N-Acetyl-D-galactosamine 6-phosphate + Protein histidine (R08366, EC 2.7.1.-). Catalysed by N-acetylgalactosamine PTS system EIIA component: SPN034183_03380; N-acetylgalactosamine PTS system EIIB component: agaV (SPN034183_03400); N-acetylgalactosamine PTS system EIIC component: agaW (SPN034183_03410); N-acetylgalactosamine PTS system EIID component: agaD (SPN034183_03420).
  D-Galactosamine <=> D-Galactosamine 6-phosphate. D-Galactosamine + Protein N(pi)-phospho-L-histidine <=> D-Galactosamine 6-phosphate + Protein histidine (R08367, EC 2.7.1.-). Catalysed by N-acetylgalactosamine PTS system EIIA component: SPN034183_03380.
  Maltose 6'-phosphate <=> Maltose. Maltose 6'-phosphate + H2O <=> Maltose + Orthophosphate (R10486, EC 3.1.3.90). Catalysed by maltose 6'-phosphate phosphatase: SPN034183_06890.
  Propan-2-ol <=> Acetone. Propan-2-ol + NAD+ <=> Acetone + NADH + H+ (R10703, EC 1.1.1.-). Catalysed by alcohol dehydrogenase: SPN034183_18150.
  Propane-1,2-diol <=> Hydroxyacetone. Propane-1,2-diol + NAD+ <=> Hydroxyacetone + NADH + H+ (R10717, EC 1.1.1.6). Catalysed by glycerol dehydrogenase: gldA.
  L-Allothreonine <=> L-2-Amino-3-oxobutanoic acid. L-Allothreonine + NADP+ <=> L-2-Amino-3-oxobutanoic acid + NADPH + H+ (R10851, EC 1.1.1.381). Catalysed by 3-hydroxy acid dehydrogenase / malonic semialdehyde reductase: SPN034183_16860.
  (S)-2-Aminobutanoate <=> 2-Oxobutanoate. (S)-2-Aminobutanoate + 2-Oxoglutarate <=> 2-Oxobutanoate + L-Glutamate (R10991, EC 2.6.1.42). Catalysed by branched-chain amino acid aminotransferase: SPN034183_07670, SPN034183_09560.
  Acyl-[acyl-carrier protein] <=> Acyl phosphate. Acyl-[acyl-carrier protein] + Orthophosphate <=> Acyl phosphate + Acyl-carrier protein (R12240, EC 2.3.1.274). Catalysed by phosphate acyltransferase: plsX (SPN034183_00820).
  Acyl-[acyl-carrier protein] + Malonyl-[acyl-carrier protein] <=> 3-Oxoacyl-[acyl-carrier protein] + CO2 + Acyl-carrier protein (R02768, EC 2.3.1.179). Catalysed by 3-oxoacyl-[acyl-carrier-protein] synthase II: fabF.

Other genes on the map:
  penA (SPN034183_14670): penicillin-binding protein 2b [K00687]
  atpB (SPN034183_13240): ATP synthase [K02108]
  atpF (SPN034183_13230): ATP synthase [K02109]
  atpE (SPN034183_13250): ATP synthase [K02110]
  atpA (SPN034183_13210): ATP synthase alpha chain [K02111; EC 7.1.2.2, 7.2.2.1]
  atpD (SPN034183_13190): ATP synthase beta chain [K02112; EC 7.1.2.2, 7.2.2.1]
  atpH (SPN034183_13220): putative ATP synthase delta chain [K02113]
  atpC (SPN034183_13180): ATP synthase epsilon chain [K02114]
  atpG (SPN034183_13200): ATP synthase gamma chain [K02115]
  nagB (SPN034183_12450): glucosamine-6-phosphate isomerase [K02564; EC 3.5.99.6]
  pbp1B (SPN034183_18560): penicillin-binding protein 1B [K03693]
  pbp1A (SPN034183_03710): putative penicillin-binding protein 1A [K05366; EC 2.4.99.28, 3.4.16.4]
  SPN034183_07820: putative D-alanyl-D-alanine carboxypeptidase [K07258; EC 3.4.16.4]
  SPN034183_05790: putative carboxypeptidase [K07260; EC 3.4.17.14]
  pbp2A (SPN034183_17730): penicillin-binding protein 2a [K12555; EC 2.4.99.28, 3.4.16.4]
  pbpX (SPN034183_03520): putative penicillin binding protein 2x [K12556]

Modules complete in this genome:
  Valine/isoleucine biosynthesis, pyruvate => valine / 2-oxobutanoate => isoleucine (M00019)
  Cysteine biosynthesis, serine => cysteine (M00021)
  Tryptophan biosynthesis, chorismate => tryptophan (M00023)
  Riboflavin biosynthesis, plants and bacteria, GTP => riboflavin/FMN/FAD (M00125)
  C10-C20 isoprenoid biosynthesis, bacteria (M00364)
  De novo purine biosynthesis, PRPP + glutamine => IMP (M00048)
  Adenine ribonucleotide biosynthesis, IMP => ADP,ATP (M00049)
  Guanine ribonucleotide biosynthesis, IMP => GDP,GTP (M00050)
  Pyrimidine ribonucleotide biosynthesis, UMP => UDP/UTP,CDP/CTP (M00052)
  Deoxyribonucleotide biosynthesis, ADP/GDP/CDP/UDP => dATP/dGTP/dCTP/dUTP (M00053)
  C1-unit interconversion, prokaryotes (M00140)
  Glycolysis, core module involving three-carbon compounds (M00002)
  PRPP biosynthesis, ribose-5P => PRPP (M00005)
  Pentose phosphate pathway, oxidative phase, glucose-6P => ribulose-5P (M00006)
  Glycolysis (Embden-Meyerhof pathway), glucose => pyruvate (M00001)
  Proline biosynthesis, glutamate => proline (M00015)
  Methionine biosynthesis, aspartate => homoserine => methionine (M00017)
  Threonine biosynthesis, aspartate => homoserine => threonine (M00018)
  Coenzyme A biosynthesis, pantothenate => CoA (M00120)
  UDP-Glc biosynthesis, Glc => UDP-Glc (M00549)
  Ascorbate degradation, ascorbate => D-xylulose-5P (M00550)
  Galactose degradation, Leloir pathway, galactose => alpha-D-glucose-1P (M00632)
  UDP-Gal biosynthesis, Gal => UDP-Gal (M00554)
  Isoleucine biosynthesis, threonine => 2-oxobutanoate => isoleucine (M00570)
  F-type ATPase, prokaryotes and chloroplasts (M00157)
  Phosphate acetyltransferase-acetate kinase pathway, acetyl-CoA => acetate (M00579)
  Fatty acid biosynthesis, initiation (M00082)
  Fatty acid biosynthesis, elongation (M00083)
  Pyruvate oxidation, pyruvate => acetyl-CoA (M00307)
  Glycogen degradation, glycogen => glucose-6P (M00855)
  Glycogen biosynthesis, glucose-1P => glycogen/starch (M00854)
  Pyrimidine deoxyribonucleotide biosynthesis, UDP => dTTP (M00938)
  UDP-GlcNAc biosynthesis, prokaryotes, Fru-6P => UDP-GlcNAc (M00909)
  Pyridoxal phosphate biosynthesis, R5P + glyceraldehyde-3P + glutamine => pyridoxal-P (M00916)
  Thiamine salvage pathway, HMP/HET => TMP (M00899)
  UDP-MurNAc biosynthesis, Fru-6P => UDP-MurNAc (M00995)
  UDP-D-FucNAc4N biosynthesis, UDP-GlcNAc => UDP-D-FucNAc4N (M01037)

Related pathways:
  Glycolysis / Gluconeogenesis; Citrate cycle (TCA cycle); Pentose phosphate pathway; Pentose and glucuronate interconversions; Fructose and mannose metabolism; Galactose metabolism; Ascorbate and aldarate metabolism; Fatty acid biosynthesis; Oxidative phosphorylation; Arginine biosynthesis; Purine metabolism; Pyrimidine metabolism; Alanine, aspartate and glutamate metabolism; Glycine, serine and threonine metabolism; Monobactam biosynthesis; Cysteine and methionine metabolism; Valine, leucine and isoleucine degradation; Valine, leucine and isoleucine biosynthesis; Lysine biosynthesis; Arginine and proline metabolism; Carbapenem biosynthesis; Benzoate degradation; Phenylalanine, tyrosine and tryptophan biosynthesis; Taurine and hypotaurine metabolism; Selenocompound metabolism; Cyanoamino acid metabolism; D-Amino acid metabolism; Glutathione metabolism; Starch and sucrose metabolism; Other glycan degradation; Amino sugar and nucleotide sugar metabolism; Streptomycin biosynthesis; O-Antigen nucleotide sugar biosynthesis; Exopolysaccharide biosynthesis; Peptidoglycan biosynthesis; Teichoic acid biosynthesis; Glycerolipid metabolism; Inositol phosphate metabolism; Glycerophospholipid metabolism; Sphingolipid metabolism; Pyruvate metabolism; Xylene degradation; Chloroalkane and chloroalkene degradation; Naphthalene degradation; Glyoxylate and dicarboxylate metabolism; Propanoate metabolism; Butanoate metabolism; C5-Branched dibasic acid metabolism; One carbon pool by folate; Methane metabolism; Thiamine metabolism; Riboflavin metabolism; Vitamin B6 metabolism; Nicotinate and nicotinamide metabolism; Pantothenate and CoA biosynthesis; Biotin metabolism; Lipoic acid metabolism; Folate biosynthesis; Porphyrin metabolism; Terpenoid backbone biosynthesis; Nitrogen metabolism; Sulfur metabolism
